Ec_iAF1260 (abdoudesouki/ccFBApy): Transport, Outer Membrane
Organism: Escherichia coli str. K-12 substr. MG1655
37 reactions and 20 genes.
The model file names no subsystems; reactions are grouped by the subsystem or pathway that their identifiers have in BiGG, VMH, KEGG or MetaCyc, so a group may be only a fragment of its pathway.

reaction | equation | compartment | EC | gene rule | PMID
R_14GLUCANtexi: 1 4 alpha D glucan transport via diffusion extracellular to periplasm irreversible | 1 4 alpha D glucan [extracellular] => 1 4 alpha D glucan [periplasm] | several | 2.4.1.161 | lamB | -
R_ACNAMtex: N acetylneuraminate transport via diffusion extracellular to periplasm | N Acetylneuraminate [extracellular] <=> N Acetylneuraminate [periplasm] | several | - | nanC or ompF or ompC | -
R_ADNtex: adenosine transport via diffusion extracellular to periplasm | Adenosine [extracellular] <=> Adenosine [periplasm] | several | - | tsx | -
R_ADOCBLtonex: Adenosylcobalimin transport via ton system extermal | H [periplasm] + Adenosylcobalamin [extracellular] => H [cytosol] + Adenosylcobalamin [periplasm] | several | - | btuB and tonB and exbD and exbB | -
R_ARBTNtex: aerobactin secretion to extracellular | H [periplasm] + aerobactin minus Fe3 [periplasm] => H [cytosol] + aerobactin minus Fe3 [extracellular] | several | - | - | -
R_ARBTNtonex: aerobactin transport via ton system extracellular | H [periplasm] + Aerobactin [extracellular] => H [cytosol] + Aerobactin [periplasm] | several | - | - | -
R_CBItonex: Cobinamide transport via ton system extermal | H [periplasm] + Cobinamide [extracellular] => H [cytosol] + Cobinamide [periplasm] | several | - | btuB and tonB and exbD and exbB | -
R_CBL1tonex: Cob 1 alamin transport via ton system extermal | H [periplasm] + Cob I alamin [extracellular] => H [cytosol] + Cob I alamin [periplasm] | several | - | btuB and tonB and exbD and exbB | -
R_CPGNtonex: Coprogen transport via ton system extracellular | H [periplasm] + coprogen [extracellular] => H [cytosol] + coprogen [periplasm] | several | - | fhuE and tonB and exbD and exbB | -
R_CUt3: copper transport out via proton antiport | H [extracellular] + Cu [cytosol] => H [cytosol] + Cu [extracellular] | several | - | cusC and cusF and cusB and cusA | -
R_DADNtex: deoxyadenosine transport via diffusion extracellular to periplasm | Deoxyadenosine [extracellular] <=> Deoxyadenosine [periplasm] | several | - | tsx | -
R_DCYTtex: deoxycytidine transport via diffusion extracellular to periplasm | Deoxycytidine [extracellular] <=> Deoxycytidine [periplasm] | several | - | tsx | -
R_DDCAtexi: Fatty acid dodecanoate transport via facilitated irreversible diffusion extracellular to periplasm | Dodecanoate n C120 [extracellular] => Dodecanoate n C120 [periplasm] | several | - | fadL | -
R_DURItex: deoxyuridine transport via diffusion extracellular to periplasm | Deoxyuridine [extracellular] <=> Deoxyuridine [periplasm] | several | - | tsx | -
R_FE3DCITtonex: ferric dicitrate transport via ton system extracellular | H [periplasm] + Fe III dicitrate [extracellular] => H [cytosol] + Fe III dicitrate [periplasm] | several | - | fecA and tonB and exbD and exbB | -
R_FE3DHBZStonex: ferric 2 3 dihydroxybenzoylserine transport via ton system extracellular | H [periplasm] + ferric 2 3 dihydroxybenzoylserine [extracellular] => H [cytosol] + ferric 2 3 dihydroxybenzoylserine [periplasm] | several | - | (fiu and tonB and exbD and exbB) or (cirA and tonB and exbD and exbB) | -
R_FE3HOXtonex: Fe III hydroxamine transport via ton system extracellular | H [periplasm] + Fe III hydroxamate [extracellular] => H [cytosol] + Fe III hydroxamate [periplasm] | several | - | fhuA and tonB and exbD and exbB | -
R_FECRMtonex: ferrichrome transport via ton system extracellular | H [periplasm] + Ferrichrome [extracellular] => H [cytosol] + Ferrichrome [periplasm] | several | - | fhuA and tonB and exbD and exbB | -
R_FEENTERtonex: Fe enterobactin transport via ton system extracellular | H [periplasm] + Fe enterobactin [extracellular] => H [cytosol] + Fe enterobactin [periplasm] | several | - | fepA and tonB and exbD and exbB | -
R_FEOXAMtonex: ferroxamine transport via ton system extracellular | H [periplasm] + ferroxamine [extracellular] => H [cytosol] + ferroxamine [periplasm] | several | - | fhuA and tonB and exbD and exbB | -
R_GUAtex: Guanine transport via diffusion extracellular to periplasm | Guanine [extracellular] <=> Guanine [periplasm] | several | - | tsx | -
R_HDCAtexi: Hexadecanoate transport via facilitated irreversible diffusion extracellular to periplasm | Hexadecanoate n C160 [extracellular] => Hexadecanoate n C160 [periplasm] | several | - | fadL | -
R_HDCEAtexi: Hexadecenoate transport via facilitated irreversible diffusion extracellular to periplasm | Hexadecenoate n C161 [extracellular] => Hexadecenoate n C161 [periplasm] | several | - | fadL | -
R_INStex: inosine transport via diffusion extracellular to periplasm | Inosine [extracellular] <=> Inosine [periplasm] | several | - | tsx | -
R_K2L4Atex: KDO 2 lipid IV A transport via vector periplasm to extracellular | KDO 2 lipid IV A [periplasm] => KDO 2 lipid IV A [extracellular] | several | - | - | -
R_MALTHXtexi: maltohexaose transport via diffusion extracellular to periplasm irreversible | Maltohexaose [extracellular] => Maltohexaose [periplasm] | several | - | lamB | -
R_MALTPTtexi: maltopentaoseMaltotriose transport via diffusion extracellular to periplasm irreversible | Maltopentaose [extracellular] => Maltopentaose [periplasm] | several | - | lamB | -
R_MALTTRtexi: Maltotriose transport via diffusion extracellular to periplasm irreversible | Maltotriose [extracellular] => Maltotriose [periplasm] | several | - | lamB | -
R_MALTTTRtexi: maltotetraoseMaltotriose transport via diffusion extracellular to periplasm irreversible | Maltotetraose [extracellular] => Maltotetraose [periplasm] | several | - | lamB | -
R_MALTtexi: maltoseMaltotriose transport via diffusion extracellular to periplasm irreversible | Maltose [extracellular] => Maltose [periplasm] | several | - | lamB | -
R_MINOHPtexi: myo inositol phosphate transport via diffusion extracellular to periplasm | myo Inositol hexakisphosphate [extracellular] => myo Inositol hexakisphosphate [periplasm] | several | - | - | -
R_OCDCAtexi: Octadecanoate transport via facilitated irreversible diffusion extracellular to periplasm | octadecanoate n C180 [extracellular] => octadecanoate n C180 [periplasm] | several | - | fadL | -
R_OCDCEAtexi: Octadecenoate n C181 transport via facilitated irreversible diffusion extracellular to periplasm | octadecenoate n C181 [extracellular] => octadecenoate n C181 [periplasm] | several | - | fadL | -
R_PHEMEtiex: protoheme transport irreversible out via diffusion periplasm to extracellular | Protoheme [periplasm] => Protoheme [extracellular] | several | - | - | -
R_TTDCAtexi: Tetradecanoate transport via facilitated irreversible diffusion extracellular to periplasm | tetradecanoate n C140 [extracellular] => tetradecanoate n C140 [periplasm] | several | - | fadL | -
R_TTDCEAtexi: Tetradecenoate transport via facilitated irreversible diffusion extracellular to periplasm | tetradecenoate n C141 [extracellular] => tetradecenoate n C141 [periplasm] | several | - | fadL | -
R_URItex: uridine transport via diffusion extracellular to periplasm | Uridine [extracellular] <=> Uridine [periplasm] | several | - | tsx | -